638_or_mb1_mdr_rdr_dp_mb2_lib_bz_fix (emmaatlls/git_repository_emma), a genome-scale metabolic model of an organism or community that the file does not name: subsystems with one or two reactions
The model file names no subsystems; reactions are grouped by the subsystem or pathway that their identifiers have in BiGG, VMH, KEGG or MetaCyc, so a group may be only a fragment of its pathway.

Benzoate degradation
- CoA + 3-Oxoadipyl-CoA => Acetyl-CoA + Succinyl-CoA in the cytosol. 3-oxoadipyl-CoA thiolase (EC 2.3.1.16, 2.3.1.174), encoded by PIEJJB_00395.

Urea cycle and metabolism of amino groups
- 4-Aminobutanal + H2O + NADP+ <=> 4-Aminobutanoate + 2 H+ + NADPH in the cytosol. 4-Aminobutyraldehyde:NAD+ oxidoreductase (EC 1.2.1.3), encoded by PIEJJB_03508.

Aromatic Acid Breakdown
- 4-Hydroxyphenylacetaldehyde + H2O + NAD+ <=> 4-Hydroxyphenylacetate + 2 H+ + NADH in the cytosol. Aldehyde dehydrogenase  4 hydroxyphenylacetaldehyde  NAD (EC 1.2.1.53), encoded by PIEJJB_03508.
- 5-Carboxy-2-oxohept-3-enedioate + H+ => 2-Hydroxyhepta-2-4-dienedioate + CO2 in the cytosol. OPET decarboxylase, encoded by PIEJJB_00869.

Aminosugars metabolism
- N-Acetyl-D-glucosamine 6-phosphate <=> N-Acetyl-D-glucosamine 1-phosphate in the cytosol. Phosphoacetylglucosamine mutase (EC 5.4.2.3), encoded by PIEJJB_03048.

Vitamins and Cofactor Biosynthesis
- CoA + H2O => 2 H+ + Pantetheine 4'-phosphate + Adenosine 3',5'-bisphosphate in the cytosol. Acyl Carrier Protein Synthase (EC 3.6.1.-), encoded by PIEJJB_00403.

Vitamins & Cofactor Biosynthesis
- Acyl carrier protein + H2O => Apoprotein + 2 H+ + Pantetheine 4'-phosphate in the cytosol. [acyl-carrier-protein] phosphodiesterase (EC 3.1.4.14), no gene assigned.

Propanoate metabolism
- ATP + CoA + Propionate (n-C3:0) => AMP + Propanoyl-CoA + Diphosphate in the cytosol. Acetyl-CoA synthase (propionate) (EC 6.2.1.17), encoded by PIEJJB_02838 or PIEJJB_03542.
- ATP + Bicarbonate + Propanoyl-CoA => ADP + H+ + (S)-Methylmalonyl-CoA + Phosphate in the cytosol. Propionyl-CoA carboxylase (EC 6.4.1.3), encoded by PIEJJB_00998 and PIEJJB_01007.

Alternate Carbon, Butanediol Metabolism
- R Acetoin + CoA + NAD+ => Acetaldehyde + Acetyl-CoA + H+ + NADH in the cytosol. Acetoin dehydrogenase, encoded by PIEJJB_00951 or PIEJJB_02899.

Pyruvate Met
- Acetyl phosphate + H2O => Acetate + H+ + Phosphate in the cytosol. Acylphosphatase (2) (EC 3.6.1.7), encoded by PIEJJB_03588.

Nucleotides
- ADPglucose + H2O => AMP + D-Glucose 1-phosphate + 2 H+ in the cytosol. ADPglucose diphosphatase (EC 3.6.1.13, 3.6.1.21, 3.6.1.9), no gene assigned.
- ATP + H+ + Sulfate => Adenosine 5'-phosphosulfate + Diphosphate in the cytosol. Sulfate adenylyltransferase (EC 2.7.7.4), encoded by PIEJJB_00382 and PIEJJB_00383.

Selenoamino acid metabolism
- ATP + H+ + Selenate => Adenylylselenate + Diphosphate in the cytosol. Selenate adenylyltransferase (EC 2.7.7.4), no gene assigned.
- Adenylylselenate + ATP => 3'-Phosphoadenylylselenate + ADP + H+ in the cytosol. Adenylyl-selenate kinase (EC 2.7.1.25), no gene assigned.

Transport of unknown mechanism
- Acetamide [extracellular space] => Acetamide [cytosol]. Acetamide transport, extracellular, no gene assigned.
- Biotin [cytosol] <=> Biotin [extracellular space]. Release of biotin across the basolatral membrane, encoded by PIEJJB_00346.

IMP Biosynthesis
- 5-amino-1-(5-phospho-D-ribosyl)imidazole + CO2 <=> 5-amino-1-(5-phospho-D-ribosyl)imidazole-4-carboxylate + H+ in the cytosol. Phosphoribosylaminoimidazole carboxylase (EC 4.1.1.21), encoded by PIEJJB_01978 or (PIEJJB_03377 and PIEJJB_03378).

Other Amino Acid Metabolism
- Acetamide + H2O => Acetate + Ammonium in the cytosol. Amidase (EC 3.5.1.4), encoded by PIEJJB_01098.
- H+ + Ammonium hydroxide <=> H2O + Ammonium in the cytosol. NH4OH dissociation, no gene assigned.

Ubiquinone Biosynthesis
- 2-Demethylmenaquinone 8 + S-Adenosyl-L-methionine + H+ => S-Adenosyl-L-homocysteine + Menaquinol 8 in the cytosol. S-adenosylmethione:2-demthylmenaquinone methyltransferase (menaquinone 8), encoded by PIEJJB_02935.

Phenylalanine, tyrosine and tryptophan biosynthesis
- Chorismate + Ammonium => Anthranilate + H2O + H+ + Pyruvate in the cytosol. Anthranilate synthase 2 (EC 4.1.3.27), encoded by PIEJJB_02235.
- 3-(4-Hydroxyphenyl)pyruvate + H+ <=> 4-Hydroxyphenylacetaldehyde + CO2 in the cytosol. C4HP, no gene assigned.

Urea cycle/amino group metabolism
- L-Arginine + H2O => Ornithine + Urea in the cytosol. Arginase (EC 3.5.3.1), encoded by PIEJJB_01823.

Nicotinate and nicotinamide metabolism
- L-Aspartate + NAD+ => 2 H+ + Iminoaspartate + NADH in the cytosol. L-aspartate oxidase (EC 1.4.1.21), encoded by PIEJJB_01374.
- H+ + Nicotinate + 5-Phospho-alpha-D-ribose 1-diphosphate <=> Nicotinate D-ribonucleotide + Diphosphate in the cytosol. NAPRTase (rev) (EC 2.4.2.11), encoded by PIEJJB_03580.

arsenate detoxification II
- Arsenate + Reduced thioredoxin + H+ => Arsenite + H2O + Oxidized thioredoxin in the cytosol. Arsenate reductase (thioredoxin) (EC 1.20.4.1, 1.20.4.4), encoded by PIEJJB_01990.

Coenzymes and prosthetic groups
- Dethiobiotin + 2 Sulfur => Hydrogen sulfide + Biotin in the cytosol. Biotin synthase (EC 2.8.1.6), encoded by PIEJJB_00345.

ROS Detoxification
- 2 Hydrogen peroxide => 2 H2O + O2 in the cytosol. Catalase (EC 1.11.1.21, 1.11.1.6), encoded by PIEJJB_02463 or PIEJJB_03862.
- 2 H+ + 2 Superoxide anion => Hydrogen peroxide + O2 in the cytosol. Superoxide dismutase (EC 1.15.1.1), encoded by PIEJJB_00643.

Cell Envelope Biosynthesis, Cellulose Metabolism
- H2O [cytosol] + 4 UDPglucose [cytosol] => Cellulose (n=4 repeating units) [periplasm] + 4 H+ [cytosol] + 4 UDP [cytosol]. Cellulose synthase  UDP forming, encoded by PIEJJB_01573.

Cellulose Metabolism
- Cellobiose + Phosphate <=> D-Glucose 1-phosphate + D-Glucose in the cytosol. Cellobiose phosphorylase (EC 2.4.1.20), encoded by PIEJJB_01936.

Carbohydrate Metabolism
- Catechol + O2 => 2-Hydroxymuconate semialdehyde in the cytosol. Catechol oxygen 2 3-oxidoreductasedecyclizing, encoded by PIEJJB_00811.
- Alpha D-glucose <=> D-Glucose in the cytosol. Aldose 1-epimerase (EC 5.1.3.3), encoded by PIEJJB_03489.

Sulfite metabolism
- Hydrogen cyanide + Thiosulfate => H+ + Sulfite + Thiocyanate in the cytosol. Cyanide sulfurtransferase (EC 2.8.1.1), encoded by PIEJJB_00436 or PIEJJB_01373 or PIEJJB_02669 or PIEJJB_03062 or PIEJJB_03875.
- Mercaptopyruvate + Sulfite => Pyruvate + Thiosulfate in the cytosol. 3-Mercaptopyruvate:Cyanide Sulfurtransferase, no gene assigned.

Energy Metabolism
- 2 Ferricytochrome c [cytosol] + H+ [cytosol] + Menaquinol 8 [cytosol] => 2 Ferrocytochrome C [cytosol] + 3 H+ [periplasm] + Menaquinone 8 [cytosol]. Menaquinone cytochrome oxidoreductase (periplasmic) 3 proton translocated / 2e-, encoded by PIEJJB_02033.
- FADH2 + Menaquinone 8 => FAD + Menaquinol 8 in the cytosol. Menaquinone:FAD oxidoreductase, encoded by PIEJJB_01914.

Alternate Carbon and Nitrogen source, Ectoine Metabolism
- L-2,4-Diaminobutanoate + 2-Oxoglutarate + H+ <=> L-Aspartate 4-semialdehyde + L-Glutamate in the cytosol. DABA aminotransferase, encoded by PIEJJB_03729.

Folate biosynthesis
- Dihydroneopterin => 2 Amino 4 hydroxy 6 hydroxymethyl 7 8 dihydropteridine + Glycolaldehyde in the cytosol. Dihydroneopterin aldolase, encoded by PIEJJB_01381.

Formaldehyde Metabolism
- 2 Formaldehyde + H2O => Formate + H+ + Methanol in the cytosol. Formaldehyde dismutase, encoded by PIEJJB_02352.

Cholesterol metabolism
- Farnesyl diphosphate + Isopentenyl diphosphate => Geranylgeranyl diphosphate + Diphosphate in the cytosol. Farnesyltranstransferase (EC 2.5.1.29), encoded by PIEJJB_00624.

Teichoic acid biosynthesis
- CTP + Glycerol 3-phosphate + H+ => CDPglycerol + Diphosphate in the cytosol. Glycerol-3-phosphate cytidylyltransferase (EC 2.7.7.39), encoded by PIEJJB_01139.
- All trans Hexaprenyl diphosphate + Isopentenyl diphosphate => All-trans-Heptaprenyl diphosphate + Diphosphate in the cytosol. Trans-hexaprenyltranstransferase (EC 2.5.1.-), encoded by PIEJJB_02952.

Cell Wall/Membrane/Envelope Metabolism
- CTP + Glycerol 3-phosphate + H+ => CDPglycerol + Diphosphate in the cytosol. Glycerol-3-phosphate cytidylyltransferase, encoded by PIEJJB_01139.
- Phosphoenolpyruvate + UDP-N-acetyl-D-glucosamine => Phosphate + UDP-N-acetyl-3-O-(1-carboxyvinyl)-D-glucosamine in the cytosol. UDP-N-acetylglucosamine 1-carboxyvinyltransferase, encoded by PIEJJB_00859.

One carbon pool by folate
- S Aminomethyldihydrolipoylprotein + 5,6,7,8-Tetrahydrofolate => Dihydrolipolprotein + 5,10-Methylenetetrahydrofolate + Ammonium in the cytosol. Glycine cleavage complex (EC 2.1.2.10), encoded by PIEJJB_02367 or (PIEJJB_02367 and PIEJJB_02368).

Terpenoid backbone biosynthesis
- Geranylgeranyl diphosphate + Isopentenyl diphosphate => All trans Pentaprenyl diphosphate + Diphosphate in the cytosol. Geranylgeranyltranstransferase (EC 2.5.1.81), no gene assigned.
- Isopentenyl diphosphate + All trans Pentaprenyl diphosphate => All trans Hexaprenyl diphosphate + Diphosphate in the cytosol. Trans pentaprenyltranstransferase (EC 2.5.1.-), no gene assigned.

Alternate Carbon, Ascorbate and Aldarate Metabolism
- D-Glucuronate + H2O + NAD+ <=> D-Glucarate + 2 H+ + NADH in the cytosol. Glucoronate dehydrogenase, no gene assigned.

Glucan Metabolism
- Beta-1,3/1,4-glucan (Barley, n=4, Glc beta1->3,4 Glc) + 3 H2O => 4 D-Glucose in the cytosol. Glucan hydrolysis by beta-1,4- and beta-1,3 glucosidase, encoded by PIEJJB_00182 or PIEJJB_00499 or PIEJJB_02097.
- Beta-1,3/1,4-glucan (Barley, n=6, Glc beta1->3,4 Glc) + 5 H2O => 6 D-Glucose in the cytosol. Glucan hydrolysis by beta-1,4- and beta-1,3 glucosidase, encoded by PIEJJB_00182 or PIEJJB_00499 or PIEJJB_02097.

Putative Transporters
- 4-Aminobutanoate [cytosol] + L-Glutamate [extracellular space] <=> 4-Aminobutanoate [extracellular space] + L-Glutamate [cytosol]. 4-aminobutyrate/glutamate antiport, no gene assigned.

Photorespiration/Glyoxylate Degredation
- Glyoxylate + H+ + NADH + Ammonium => Glycine + H2O + NAD+ in the cytosol. Gylcine dehydrogenase (deamidating), encoded by PIEJJB_00081.

Hydrogen production
- H+ + NADPH <=> Hydrogen + NADP+ in the cytosol. Bidirectional [NiFe] Hydrogenase (EC 1.12.1.3, 1.12.1.5), encoded by PIEJJB_02752.

Polyprenyl Metabolism
- 2-C-methyl-D-erythritol 2,4-cyclodiphosphate + 2 Reduced ferredoxin => H2O + 2 Oxidized ferredoxin + Hmbpp c in the cytosol. HMEDS, encoded by PIEJJB_03738.
- 2 H+ + NADH + Hmbpp c => H2O + Isopentenyl diphosphate + NAD+ in the cytosol. HMEDR, encoded by PIEJJB_01080.

Aromatic Compounds Degradation, Toluene Pathway
- 2-Hydroxymuconate semialdehyde + H2O => Formate + 2 H+ + 2-Oxopent-4-enoate in the cytosol. 2 hydroxymuconic semi aldehyde (EC 3.7.1.9), no gene assigned.
- 4-Hydroxy-2-oxohexanoic acid => Propanal + Pyruvate in the cytosol. 4-hydroxy-2-oxopentanoate aldolase(p-xylene) (EC 4.1.2.n4, 4.1.3.39, 4.1.3.43), no gene assigned.

Amino acid metabolism: Valine, Leucine and Isoleucine biosynthesis
- (S)-2-Aceto-2-hydroxybutanoate => (R)-3-Hydroxy-3-methyl-2-oxopentanoate in the cytosol. Ketol-acid reductoisomerase, encoded by PIEJJB_00895.
- (R)-3-Hydroxy-3-methyl-2-oxopentanoate + H+ + NADPH => (R)-2,3-Dihydroxy-3-methylpentanoate + NADP+ in the cytosol. Ketol-acid reductoisomerase, (R)-2,3-Dihydroxy-3-methylpentanoate forming, encoded by PIEJJB_00895.

Fatty acid elongation
- Acetyl-CoA + 20 H+ + 7 Malonyl CoA + 14 NADPH => 7 CO2 + 8 CoA + 6 H2O + Hexadecanoate (n-C16:0) + 14 NADP+ in the cytosol. B-ketoacyl synthetase (palmitate, n-C16:0) (EC 2.3.1.41, 2.3.1.85), encoded by PIEJJB_00709 or (PIEJJB_00709 and PIEJJB_02104).

Laminarine Metabolism
- H2O + Laminaribiose => 2 D-Glucose in the cytosol. Laminaribiase, encoded by PIEJJB_00182 or PIEJJB_00499.

Alternate Carbon
- D-Mannose <=> D-Glucose in the cytosol. Manose epimerase, encoded by PIEJJB_02538.

Cofactor and Prosthetic Group Biosynthesis, Terpenoid backbone biosynthesis
- 2-C-methyl-D-erythritol 4-phosphate + CTP + H+ => 4-(cytidine 5'-diphospho)-2-C-methyl-D-erythritol + Diphosphate in the cytosol. 2-C-methyl-D-erythritol 4-phosphate cytidylyltransferase, no gene assigned.

Cysteine and methionine metabolism
- L-Methionine <=> D-Methionine in the cytosol. METRR, no gene assigned.

1 2 Propanediol Catabolism
- CoA + NAD+ + Propanal => H+ + NADH + Propanoyl-CoA in the cytosol. Methylmalonate-semialdehyde dehydrogenase (propanol) (EC 1.2.1.87), no gene assigned.

Alanine, aspartate and glutamate metabolism
- H+ + Malonate semialdehyde <=> Acetaldehyde + CO2 in the cytosol. MSADC, no gene assigned.

Membrane bioenergetics
- H+ + Menaquinone 7 + NADH => Menaquinol 7 + NAD+ in the cytosol. NADH dehydrogenase  Menaquinone 7  no proton, encoded by PIEJJB_01125.
- 2 H+ [cytosol] + Menaquinol 7 [cytosol] + Nitrate [cytosol] => H2O [cytosol] + 2 H+ [extracellular space] + Menaquinone 7 [cytosol] + Nitrite [cytosol]. Nitrate reductase, encoded by PIEJJB_03313.

beta-Alanine metabolism
- L-Carnosine + H2O => Beta-Alanine + L-Histidine in the cytosol. Nalpha-(beta-alanyl)-L-histidine hydrolase IR, encoded by PIEJJB_00654.

Other
- H+ + Ammonia <=> Ammonium in the cytosol. Ammomnium proton dissociation, spontaneous (no gene).

Biomass and maintenance functions
- ATP + H2O => ADP + H+ + Phosphate in the cytosol. Nucleoside-triphosphatase (ATP) (EC 3.6.1.15, 3.6.1.3, 3.6.1.5, 3.6.1.8, 3.6.3.1, 3.6.3.10, 3.6.3.11, 3.6.3.12, 3.6.3.14, 3.6.3.15, 3.6.3.16, 3.6.3.17, 3.6.3.18, 3.6.3.19, 3.6.3.2, 3.6.3.20, 3.6.3.21, 3.6.3.22, 3.6.3.23, 3.6.3.24, 3.6.3.25, 3.6.3.26, 3.6.3.27, 3.6.3.28, 3.6.3.29, 3.6.3.3, 3.6.3.30, 3.6.3.31, 3.6.3.32, 3.6.3.33, 3.6.3.34, 3.6.3.35, 3.6.3.36, 3.6.3.37, 3.6.3.38, 3.6.3.39, 3.6.3.4, 3.6.3.40, 3.6.3.41, 3.6.3.42, 3.6.3.43, 3.6.3.44, 3.6.3.46, 3.6.3.47, 3.6.3.48, 3.6.3.49, 3.6.3.5, 3.6.3.50, 3.6.3.51, 3.6.3.52, 3.6.3.53, 3.6.3.54, 3.6.3.6, 3.6.3.7, 3.6.3.8, 3.6.3.9, 3.6.4.1, 3.6.4.10, 3.6.4.11, 3.6.4.12, 3.6.4.13, 3.6.4.2, 3.6.4.3, 3.6.4.4, 3.6.4.5, 3.6.4.6, 3.6.4.7, 3.6.4.8, 3.6.4.9), encoded by PIEJJB_01802 or PIEJJB_02693 or PIEJJB_03469.
- ATP + H2O => ADP + H+ + Phosphate in the cytosol. ATP maintenance requirement (EC 3.6.1.15, 3.6.1.3, 3.6.1.5), no gene assigned.

Ubiquinone and other terpenoid-quinone biosynthesis
- All-trans-Heptaprenyl diphosphate + Isopentenyl diphosphate => All-trans-Octaprenyl diphosphate + Diphosphate in the cytosol. R05611, no gene assigned.

Gluconeogenesis
- H+ + Lipoamide + Pyruvate => S-Acetyldihydrolipoamide + CO2 in the cytosol. Pyruvate dehydrogenase (lipoamide) (EC 1.2.4.1), encoded by PIEJJB_00667 and PIEJJB_00703.
- S-Acetyldihydrolipoamide + CoA <=> Acetyl-CoA + Dihydrolipoamide in the cytosol. Pyruvate dehydrogenase (dihydrolipoamide) reversible (EC 2.3.1.12, 2.3.1.168), encoded by PIEJJB_00101 or PIEJJB_00667 or PIEJJB_01995.

Phenylalanine metabolism
- H2O + O2 + Phenethylamine => Hydrogen peroxide + Ammonium + Phenylacetaldehyde in the cytosol. Phenethylamine oxidase (EC 1.4.3.21, 1.4.3.22, 1.4.3.4, 1.4.3.6), encoded by PIEJJB_03539.
- O2 + Phenylpyruvate => 2-Hydroxyphenylacetate + CO2 in the cytosol. Phenylpyruvate:oxygen oxidoreductase (hydroxylating,decarboxylating) (EC 1.13.11.27), encoded by PIEJJB_01518.

penicillin breakdown
- H2O + Penicillin G <=> H+ + 6 Aminopenicillanic acid + Phenylacetic acid in the periplasm. Penicillin Amidase (EC 3.5.1.11), encoded by PIEJJB_01189.

Calvin cycle/Pentose phosphate pathway
- D-Fructose 6-phosphate + Phosphate => Acetyl phosphate + D-Erythrose 4-phosphate + H2O in the cytosol. Phosphoketolase (fructose-6-phosphate utilizing), encoded by PIEJJB_03081.

CoA Biosynthesis
- D-4'-Phosphopantothenate + ATP + L-Cysteine => N-((R)-4-Phosphopantothenoyl)-L-cysteine + AMP + H+ + Diphosphate in the cytosol. 4'-Phosphopantothenate:L-cysteine ligase (EC 6.3.2.5), encoded by PIEJJB_00279.

Vitamin B6 metabolism
- H+ + NADPH + Pyridoxal => NADP+ + Pyridoxine in the cytosol. Pyridoxine:NADP+ 4-oxidoreductase (EC 1.1.1.65), encoded by PIEJJB_01862.

Raffinose Metabolism
- H2O + Raffinose => D-Fructose + Melibiose in the cytosol. Raffinose hydrolyzing enzyme (EC 3.2.1.26), encoded by PIEJJB_03290.

Fructose and mannose metabolism
- NAD+ + D-Sorbitol => D-Fructose + H+ + NADH in the cytosol. D sorbitol dehydrogenase  D fructose producing (EC 1.1.1.14, 1.1.1.15), encoded by PIEJJB_01926.

Oxidoreduction of electron transfer metabolites
- H+ + NADPH + Succinyl-CoA <=> CoA + NADP+ + Succinic semialdehyde in the cytosol. Succinyl-coA reductase (NADPH) (EC 1.2.1.76), encoded by PIEJJB_03766.

MAL transport
- L-Malate [cytosol] + Succinate [extracellular space] <=> L-Malate [extracellular space] + Succinate [cytosol]. SUCMALt, no gene assigned.

Thiamine metabolism
- L-Cysteine + 1-deoxy-D-xylulose + Oxidized ferredoxin + L-Tyrosine => 4-Hydroxy-benzyl alcohol + 4-Methyl-5-(2-hydroxyethyl)-thiazole + CO2 + Reduced ferredoxin + H2O + 2 H+ + Ammonium + Pyruvate in the cytosol. Thiazole synthesis from xylulose, encoded by PIEJJB_03133.
- ATP + Thiamin => AMP + H+ + Thiamine diphosphate in the cytosol. Thiamine diphosphokinase (EC 2.7.6.2), encoded by PIEJJB_00010.

Aminosugar metabolism
- H2O + UDP-N-acetyl-D-glucosamine <=> N-Acetyl-D-mannosamine + H+ + UDP in the cytosol. UDP-N-acetyl-D-glucosamine 2-epimerase (Hydrolysis) (EC 3.2.1.183, 5.1.3.14, 5.1.3.7), encoded by PIEJJB_01366.

Nucleotides and nucleic acids
- 2 H2O + O2 + Urate => Allantoin + CO2 + Hydrogen peroxide in the cytosol. Uricase (EC 1.7.3.3), encoded by PIEJJB_03274 or (PIEJJB_02389 and PIEJJB_03273 and PIEJJB_03274).